A KEGG organism pathway
Organism: Sulfitobacter sp. JL08 (Prokaryotes > Bacteria > Alphaproteobacteria > Sulfitobacter)
The steps and any description are KEGG's general ones. This genome's genes are matched to them by orthology.

[Reaction sequence 1]
(1) Cob(II)yrinate a,c diamide => Adenosyl cobyrinate a,c diamide. 2 ATP + 2 Cob(II)yrinate a,c diamide + [Reduced NADPH---hemoprotein reductase] <=> 2 Triphosphate + 2 Adenosyl cobyrinate a,c diamide + [Oxidized NADPH---hemoprotein reductase] (R12184, EC 2.5.1.17). Catalysed by cob(I)alamin adenosyltransferase: C1J05_02170; cob(I)alamin adenosyltransferase: cobO (C1J05_19930).
(2) Adenosyl cobyrinate a,c diamide => Adenosyl cobyrinate hexaamide. Adenosyl cobyrinate a,c diamide + 4 L-Glutamine + 4 ATP + 4 H2O <=> Adenosyl cobyrinate hexaamide + 4 L-Glutamate + 4 Orthophosphate + 4 ADP (R05225, EC 6.3.5.10). Catalysed by adenosylcobyric acid synthase: C1J05_14880.
(3) Adenosyl cobyrinate hexaamide => Adenosyl cobinamide. ATP + Adenosyl cobyrinate hexaamide + (R)-1-Aminopropan-2-ol <=> ADP + Orthophosphate + Adenosyl cobinamide (R07302, EC 6.3.1.10). Catalysed by adenosylcobinamide-phosphate synthase: C1J05_01955.
(4) Adenosyl cobinamide => Adenosyl cobinamide phosphate. Adenosyl cobinamide + ATP <=> Adenosyl cobinamide phosphate + ADP (R05221, EC 2.7.1.156). Catalysed by adenosylcobinamide kinase / adenosylcobinamide-phosphate guanylyltransferase: C1J05_17755. Alternatively: Adenosyl cobinamide + GTP <=> Adenosyl cobinamide phosphate + GDP (R06558, EC 2.7.1.156). Catalysed by adenosylcobinamide kinase / adenosylcobinamide-phosphate guanylyltransferase: C1J05_17755.
  Alternative to steps 3-4: Adenosyl cobyrinate hexaamide => Adenosyl cobinamide phosphate. Adenosyl cobyrinate hexaamide + D-1-Aminopropan-2-ol O-phosphate + ATP <=> Adenosyl cobinamide phosphate + ADP + Orthophosphate (R06529, EC 6.3.1.10). Catalysed by adenosylcobinamide-phosphate synthase: C1J05_01955.
(5) Adenosyl cobinamide phosphate => Adenosine-GDP-cobinamide. Adenosyl cobinamide phosphate + GTP <=> Adenosine-GDP-cobinamide + Diphosphate (R05222, EC 2.7.7.62). Catalysed by adenosylcobinamide kinase / adenosylcobinamide-phosphate guanylyltransferase: C1J05_17755.
(6) New starting compound: Dimethylbenzimidazole => N1-(5-Phospho-alpha-D-ribosyl)-5,6-dimethylbenzimidazole. Nicotinate D-ribonucleotide + Dimethylbenzimidazole <=> Nicotinate + N1-(5-Phospho-alpha-D-ribosyl)-5,6-dimethylbenzimidazole + H+ (R04148, EC 2.4.2.21). Catalysed by nicotinate-nucleotide--dimethylbenzimidazole phosphoribosyltransferase: cobT (C1J05_14340).
(7) N1-(5-Phospho-alpha-D-ribosyl)-5,6-dimethylbenzimidazole => alpha-Ribazole. N1-(5-Phospho-alpha-D-ribosyl)-5,6-dimethylbenzimidazole + H2O <=> alpha-Ribazole + Orthophosphate (R04594, EC 3.1.3.73). Catalysed by alpha-ribazole phosphatase: C1J05_17760.
(8) Adenosine-GDP-cobinamide + alpha-Ribazole => Cobamide coenzyme. Cobamide coenzyme + GMP <=> Adenosine-GDP-cobinamide + alpha-Ribazole (R05223, EC 2.7.8.26). Catalysed by adenosylcobinamide-GDP ribazoletransferase: C1J05_14345.

[Reaction sequence 2 (genes listed for only part of it)]
(1) L-Glutamate => L-Glutamyl-tRNA(Glu). tRNA(Glu) + L-Glutamate + ATP <=> L-Glutamyl-tRNA(Glu) + Diphosphate + AMP (R05578, EC 6.1.1.17). Catalysed by glutamyl-tRNA synthetase: C1J05_17620, C1J05_09090.
(2) L-Glutamyl-tRNA(Glu) => (S)-4-Amino-5-oxopentanoate. Reaction R04109. No gene is listed for this step.
(3) (S)-4-Amino-5-oxopentanoate => 5-Aminolevulinate. 5-Aminolevulinate <=> (S)-4-Amino-5-oxopentanoate (R02272, EC 5.4.3.8). Catalysed by glutamate-1-semialdehyde 2,1-aminomutase: C1J05_17355.
(4) 5-Aminolevulinate => Porphobilinogen. 2 5-Aminolevulinate <=> Porphobilinogen + 2 H2O (R00036, EC 4.2.1.24). Catalysed by porphobilinogen synthase: C1J05_09765.
(5) Porphobilinogen => Hydroxymethylbilane. 4 Porphobilinogen + H2O <=> Hydroxymethylbilane + 4 Ammonia (R00084, EC 2.5.1.61). Catalysed by hydroxymethylbilane synthase: C1J05_01340.
(6) Hydroxymethylbilane => Uroporphyrinogen III. Hydroxymethylbilane <=> Uroporphyrinogen III + H2O (R03165, EC 4.2.1.75). Catalysed by uroporphyrinogen-III synthase: C1J05_20830.
(7) Uroporphyrinogen III => Coproporphyrinogen III. Uroporphyrinogen III <=> Coproporphyrinogen III + 4 CO2 (R03197, EC 4.1.1.37). Catalysed by uroporphyrinogen decarboxylase: C1J05_01345.
(8) Coproporphyrinogen III => Protoporphyrinogen IX. Coproporphyrinogen III + Oxygen <=> Protoporphyrinogen IX + 2 CO2 + 2 H2O (R03220, EC 1.3.3.3). Catalysed by coproporphyrinogen III oxidase: C1J05_01335. Alternatively: Coproporphyrinogen III + 2 S-Adenosyl-L-methionine <=> Protoporphyrinogen IX + 2 CO2 + 2 L-Methionine + 2 5'-Deoxyadenosine (R06895, EC 1.3.98.3). Catalysed by oxygen-independent coproporphyrinogen III oxidase: hemN (C1J05_01235).
(9) Protoporphyrinogen IX => Protoporphyrin. Protoporphyrinogen IX + 3 Quinone <=> Protoporphyrin + 3 Hydroquinone (R09489, EC 1.3.5.3). Catalysed by menaquinone-dependent protoporphyrinogen oxidase: C1J05_13525. Alternatively: Protoporphyrinogen IX + 3 Acceptor <=> Protoporphyrin + 3 Reduced acceptor (R12605, EC 1.3.99.-). Catalysed by protoporphyrinogen IX oxidase: C1J05_20655.
(10) Protoporphyrin => Heme. Protoporphyrin + Fe2+ <=> Heme + 2 H+ (R00310, EC 4.98.1.1). Catalysed by protoporphyrin/coproporphyrin ferrochelatase: C1J05_20480.

[Further reactions]
  Uroporphyrinogen III => Precorrin 2. 2 S-Adenosyl-L-methionine + Uroporphyrinogen III <=> 2 S-Adenosyl-L-homocysteine + Precorrin 2 (R03194, EC 2.1.1.107). Catalysed by uroporphyrin-III C-methyltransferase: cobA (C1J05_12950), cobA (C1J05_18610).
  Cobalt-precorrin 6 => Cobalt-dihydro-precorrin 6. Cobalt-precorrin 6 + NADH + H+ <=> Cobalt-dihydro-precorrin 6 + NAD+ (R05812, EC 1.3.1.106). Catalysed by precorrin-6A/cobalt-precorrin-6A reductase: C1J05_09205.
  Precorrin 6X => Precorrin 6Y. Precorrin 6Y + NADP+ <=> Precorrin 6X + NADPH + H+ (R05150, EC 1.3.1.54). Catalysed by precorrin-6A/cobalt-precorrin-6A reductase: C1J05_09205.
  Hydrogenobyrinate a,c diamide => Cob(II)yrinate a,c diamide. Hydrogenobyrinate a,c diamide + Cobalt ion + ATP + H2O <=> Cob(II)yrinate a,c diamide + Orthophosphate + ADP + H+ (R05227, EC 6.6.1.2). Catalysed by cobaltochelatase CobS: cobS (C1J05_13575); cobaltochelatase CobT: cobT (C1J05_13580).
  Coproporphyrin III => Fe-coproporphyrin III. Fe-coproporphyrin III + 2 H+ <=> Coproporphyrin III + Fe2+ (R11329, EC 4.99.1.9). Catalysed by protoporphyrin/coproporphyrin ferrochelatase: C1J05_20480.
  Glycine => 5-Aminolevulinate. Succinyl-CoA + Glycine <=> 5-Aminolevulinate + CoA + CO2 (R00830, EC 2.3.1.37). Catalysed by 5-aminolevulinate synthase: hemA (C1J05_12790), hemA (C1J05_18550).
  Siroheme => 12,18-Didecarboxysiroheme. Siroheme <=> 12,18-Didecarboxysiroheme + 2 CO2 (R12000, EC 4.1.1.111). Catalysed by siroheme decarboxylase: C1J05_18630, C1J05_18635, C1J05_18625.
  Cob(I)yrinate a,c diamide => Adenosyl cobyrinate a,c diamide. Cob(I)yrinate a,c diamide + ATP <=> Adenosyl cobyrinate a,c diamide + Triphosphate (R05220, EC 2.5.1.17). Catalysed by cob(I)alamin adenosyltransferase: C1J05_02170; cob(I)alamin adenosyltransferase: cobO.
  Uroporphyrinogen I => Coproporphyrinogen I. Uroporphyrinogen I <=> Coproporphyrinogen I + 4 CO2 (R04972, EC 4.1.1.37). Catalysed by uroporphyrinogen decarboxylase: C1J05_01345.
  Fe2+ => Fe3+. Oxygen + 4 Fe2+ + 4 H+ <=> 4 Fe3+ + 2 H2O (R00078, EC 1.16.3.1). Catalysed by bacterioferritin: C1J05_02870.
  Heme => Heme O. Heme + H2O + trans,trans-Farnesyl diphosphate <=> Heme O + Diphosphate (R07411, EC 2.5.1.141). Catalysed by heme o synthase: C1J05_15235.
  Heme O => Heme A. Heme O + H2O + 2 Acceptor <=> Heme A + 2 Reduced acceptor (R07412, EC 1.17.99.9). Catalysed by heme a synthase: C1J05_09860.
  Dihydro-heme d1 => Heme d1. Dihydro-heme d1 + Acceptor <=> Heme d1 + Reduced acceptor (R12698). Catalysed by dihydro-heme d1 dehydrogenase: C1J05_18645.
  Cob(I)alamin => Cobamide coenzyme. ATP + Cob(I)alamin <=> Triphosphate + Cobamide coenzyme (R01492, EC 2.5.1.17). Catalysed by cob(I)alamin adenosyltransferase: C1J05_02170; cob(I)alamin adenosyltransferase: cobO.
  Cobinamide => Adenosyl cobinamide. ATP + Cobinamide <=> Triphosphate + Adenosyl cobinamide (R07268, EC 2.5.1.17). Catalysed by cob(I)alamin adenosyltransferase: C1J05_02170; cob(I)alamin adenosyltransferase: cobO.

This pathway is Porphyrin metabolism - Sulfitobacter sp. JL08.
KEGG pathway suli00860
Class: Metabolism > Metabolism of cofactors and vitamins

[Modules complete in this genome]
  Cobalamin biosynthesis, cobyrinate a,c-diamide => cobalamin (M00122)
